Nocardioides sp. T5 (Dengtongchu/Genome-metabolic-model): Transport, Inner Membrane (part 1 of 2)
Organism: Nocardioides sp. T5
237 reactions and 118 genes.
The model file names no subsystems; reactions are grouped by the subsystem or pathway that their identifiers have in BiGG, VMH, KEGG or MetaCyc, so a group may be only a fragment of its pathway.

1. 1,2 diacylglycerol transport via flipping (periplasm to cytoplasm, n-C12:0) (12DGR120tipp)
   1,2-Diacyl-sn-glycerol (didodecanoyl, n-C12:0) [periplasm] -> 1,2-Diacyl-sn-glycerol (didodecanoyl, n-C12:0) [cytosol]

2. 1,2 diacylglycerol transport via flipping (periplasm to cytoplasm, n-C14:0) (12DGR140tipp)
   1,2-Diacyl-sn-glycerol (ditetradecanoyl, n-C14:0) [periplasm] -> 1,2-Diacyl-sn-glycerol (ditetradecanoyl, n-C14:0) [cytosol]

3. 1,2 diacylglycerol transport via flipping (periplasm to cytoplasm, n-C14:1) (12DGR141tipp)
   1,2-Diacyl-sn-glycerol (ditetradec-7-enoyl, n-C14:1) [periplasm] -> 1,2-Diacyl-sn-glycerol (ditetradec-7-enoyl, n-C14:1) [cytosol]

4. 1,2 diacylglycerol transport via flipping (periplasm to cytoplasm, n-C16:0) (12DGR160tipp)
   1,2-Diacyl-sn-glycerol (dihexadecanoyl, n-C16:0) [periplasm] -> 1,2-Diacyl-sn-glycerol (dihexadecanoyl, n-C16:0) [cytosol]

5. 1,2 diacylglycerol transport via flipping (periplasm to cytoplasm, n-C18:0) (12DGR180tipp)
   1,2-Diacyl-sn-glycerol (dioctadecanoyl, n-C18:0) [periplasm] -> 1,2-Diacyl-sn-glycerol (dioctadecanoyl, n-C18:0) [cytosol]

6. 1,2 diacylglycerol transport via flipping (periplasm to cytoplasm, n-C18:1) (12DGR181tipp)
   1,2-Diacyl-sn-glycerol (dioctadec-11-enoyl, n-C18:1) [periplasm] -> 1,2-Diacyl-sn-glycerol (dioctadec-11-enoyl, n-C18:1) [cytosol]

7. 2 5 diketo D gluconate transport via proton symport  reversible  periplasm (25DKGLCNt2rpp)
   2,5-diketo-D-gluconate [periplasm] + H+ [periplasm] -> 2,5-diketo-D-gluconate [cytosol] + H+ [cytosol]

8. 2-Acyl-sn-glycero-3-phosphoethanolamine (n-C12:0) transporter via facilitated diffusion (periplasm) (2AGPE120tipp)
   2-Acyl-sn-glycero-3-phosphoethanolamine (n-C12:0) [periplasm] -> 2-Acyl-sn-glycero-3-phosphoethanolamine (n-C12:0) [cytosol]

9. 2-Acyl-sn-glycero-3-phosphoethanolamine (n-C14:1) transporter via facilitated diffusion (periplasm) (2AGPE141tipp)
   2-Acyl-sn-glycero-3-phosphoethanolamine (n-C14:1) [periplasm] -> 2-Acyl-sn-glycero-3-phosphoethanolamine (n-C14:1) [cytosol]

10. 2-Acyl-sn-glycero-3-phosphoethanolamine (n-C16:0) transporter via facilitated diffusion (periplasm) (2AGPE160tipp)
   2-Acyl-sn-glycero-3-phosphoethanolamine (n-C16:0) [periplasm] -> 2-Acyl-sn-glycero-3-phosphoethanolamine (n-C16:0) [cytosol]
   Genes: XPB95009_1

11. 2-Acyl-sn-glycero-3-phosphoethanolamine (n-C16:1) transporter via facilitated diffusion (periplasm) (2AGPE161tipp)
   2-Acyl-sn-glycero-3-phosphoethanolamine (n-C16:1) [periplasm] -> 2-Acyl-sn-glycero-3-phosphoethanolamine (n-C16:1) [cytosol]
   Genes: XPB95009_1

12. 2-Acyl-sn-glycero-3-phosphoethanolamine (n-C18:0) transporter via facilitated diffusion (periplasm) (2AGPE180tipp)
   2-Acyl-sn-glycero-3-phosphoethanolamine (n-C18:0) [periplasm] -> 2-Acyl-sn-glycero-3-phosphoethanolamine (n-C18:0) [cytosol]
   Genes: XPB95009_1

13. 2-Acyl-sn-glycero-3-phosphoethanolamine (n-C18:1) transporter via facilitated diffusion (periplasm) (2AGPE181tipp)
   2-Acyl-sn-glycero-3-phosphoethanolamine (n-C18:1) [periplasm] -> 2-Acyl-sn-glycero-3-phosphoethanolamine (n-C18:1) [cytosol]
   Genes: XPB95009_1

14. 2-Acyl-sn-glycero-3-phosphoglycerol (n-C12:0) transporter via facilitated diffusion (periplasm) (2AGPG120tipp)
   2-Acyl-sn-glycero-3-phosphoglycerol (n-C12:0) [periplasm] -> 2-Acyl-sn-glycero-3-phosphoglycerol (n-C12:0) [cytosol]

15. 2-Acyl-sn-glycero-3-phosphoglycerol (n-C14:0) transporter via facilitated diffusion (periplasm) (2AGPG140tipp)
   2-Acyl-sn-glycero-3-phosphoglycerol (n-C14:0) [periplasm] -> 2-Acyl-sn-glycero-3-phosphoglycerol (n-C14:0) [cytosol]

16. 2-Acyl-sn-glycero-3-phosphoglycerol (n-C14:1) transporter via facilitated diffusion (periplasm) (2AGPG141tipp)
   2-Acyl-sn-glycero-3-phosphoglycerol (n-C14:1) [periplasm] -> 2-Acyl-sn-glycero-3-phosphoglycerol (n-C14:1) [cytosol]

17. 2-Acyl-sn-glycero-3-phosphoglycerol (n-C16:0) transporter via facilitated diffusion (periplasm) (2AGPG160tipp)
   2-Acyl-sn-glycero-3-phosphoglycerol (n-C16:0) [periplasm] -> 2-Acyl-sn-glycero-3-phosphoglycerol (n-C16:0) [cytosol]
   Genes: XPB95009_1

18. 2-Acyl-sn-glycero-3-phosphoglycerol (n-C16:1) transporter via facilitated diffusion (periplasm) (2AGPG161tipp)
   2-Acyl-sn-glycero-3-phosphoglycerol (n-C16:1) [periplasm] -> 2-Acyl-sn-glycero-3-phosphoglycerol (n-C16:1) [cytosol]
   Genes: XPB95009_1

19. 2-Acyl-sn-glycero-3-phosphoglycerol (n-C18:0) transporter via facilitated diffusion (periplasm) (2AGPG180tipp)
   2-Acyl-sn-glycero-3-phosphoglycerol (n-C18:0) [periplasm] -> 2-Acyl-sn-glycero-3-phosphoglycerol (n-C18:0) [cytosol]
   Genes: XPB95009_1

20. 2-Acyl-sn-glycero-3-phosphoglycerol (n-C18:1) transporter via facilitated diffusion (periplasm) (2AGPG181tipp)
   2-Acyl-sn-glycero-3-phosphoglycerol (n-C18:1) [periplasm] -> 2-Acyl-sn-glycero-3-phosphoglycerol (n-C18:1) [cytosol]
   Genes: XPB95009_1

21. 2 ketogluconate transporter (2DHGLCNkt_tpp)
   2-Dehydro-D-gluconate [periplasm] + H+ [periplasm] -> 2-Dehydro-D-gluconate [cytosol] + H+ [cytosol]

22. 3 4 Dihydroxy L phenylalanine transport (34DHPHEtpp)
   3,4-Dihydroxy-L-phenylalanine [periplasm] + H+ [periplasm] -> 3,4-Dihydroxy-L-phenylalanine [cytosol] + H+ [cytosol]

23. H+/Isovalerate symport (periplasm) (3MBt2pp)
   3-Methylbutanoic acid [periplasm] + H+ [periplasm] -> 3-Methylbutanoic acid [cytosol] + H+ [cytosol]
   Genes: XPB94786_1 or XPB94933_1

24. Na+/Isovalerate symport (periplasm) (3MBt4pp)
   3-Methylbutanoic acid [periplasm] + Sodium [periplasm] -> 3-Methylbutanoic acid [cytosol] + Sodium [cytosol]
   Genes: XPB94786_1 or XPB94933_1

25. P-aminobenzoyl glutamate:H+ symporter (4ABZGLUtr)
   4-aminobenzoyl-glutamate [periplasm] + H+ [periplasm] -> 4-aminobenzoyl-glutamate [cytosol] + H+ [cytosol]
   Genes: XPB92436_1

26. 4 hydroxyphenylacetate transport in via proton symport periplasm (4HOXPACt2pp_1)
   4 Hydroxyphenylacetic acid C8H8O3 [periplasm] + H+ [periplasm] -> 4 Hydroxyphenylacetic acid C8H8O3 [cytosol] + H+ [cytosol]

27. 4 Hydroxypentanoate transport via Na symport (4HPTNtpp)
   4 Hydroxypentanoate [periplasm] + Sodium [periplasm] -> 4 Hydroxypentanoate [cytosol] + Sodium [cytosol]
   Genes: XPB94822_1

28. 4 Oxopentanoate transport via Na symport (4OXPTNtpp)
   4 Oxopentanoate [periplasm] + Sodium [periplasm] -> 4 Oxopentanoate [cytosol] + Sodium [cytosol]
   Genes: XPB94822_1

29. 5-Dehydro-D-gluconate transport via proton symport, reversible (periplasm) (5DGLCNt2rpp)
   5-Dehydro-D-gluconate [periplasm] + H+ [periplasm] -> 5-Dehydro-D-gluconate [cytosol] + H+ [cytosol]
   Genes: XPB96721_1

30. Acetoacetate transport via proton symport  (periplasm) (ACACt2pp)
   Acetoacetate [periplasm] + H+ [periplasm] -> Acetoacetate [cytosol] + H+ [cytosol]
   Genes: XPB94312_1

31. Citrate transport via sodium symport  periplasm (ACONCt4pp)
   Cis-Aconitate [periplasm] + Sodium [periplasm] -> Cis-Aconitate [cytosol] + Sodium [cytosol]
   Genes: XPB93141_1 and XPB93143_1

32. Cisaconitate transport periplasm (ACONCtupp)
   Cis-Aconitate [periplasm] -> Cis-Aconitate [cytosol]
   Genes: XPB93141_1 and XPB93143_1

33. O-Acetyl-L-serine export via facilitated transport (ACSERtpp)
   O-Acetyl-L-serine [cytosol] -> O-Acetyl-L-serine [periplasm]
   Genes: XPB95971_1

34. Acetate reversible transport via proton symport (periplasm) (ACt2rpp)
   Acetate [periplasm] + H+ [periplasm] -> Acetate [cytosol] + H+ [cytosol]
   Genes: XPB94786_1 or XPB94933_1

35. Na+/Acetate symport (periplasm) (ACt4pp)
   Acetate [periplasm] + Sodium [periplasm] -> Acetate [cytosol] + Sodium [cytosol]
   Genes: XPB94786_1 or XPB94933_1

36. Adenine transport via proton symport (reversible) (periplasm) (ADEt2rpp)
   Adenine [periplasm] + H+ [periplasm] -> Adenine [cytosol] + H+ [cytosol]
   Genes: XPB95232_1

37. AEP transport via ABC system periplasm (AEPabcpp)
   2-Aminoethylphosphonate [periplasm] + ATP [cytosol] + H2O [cytosol] -> 2-Aminoethylphosphonate [cytosol] + ADP [cytosol] + H+ [cytosol] + Phosphate [cytosol]
   Genes: XPB92669_1 or XPB93527_1

38. D-alanyl-D-alanine (DalaDala) transport via ABC system (periplasm) (ALAALAabcpp)
   D-Alanyl-D-alanine [periplasm] + ATP [cytosol] + H2O [cytosol] -> ADP [cytosol] + D-Alanyl-D-alanine [cytosol] + H+ [cytosol] + Phosphate [cytosol]
   Genes: XPB92802_1 or XPB96684_1 or (XPB92801_1 and XPB96684_1)

39. D-allose transport via ABC system (periplasm) (ALLabcpp)
   D-Allose [periplasm] + ATP [cytosol] + H2O [cytosol] -> ADP [cytosol] + D-Allose [cytosol] + H+ [cytosol] + Phosphate [cytosol]
   Genes: XPB93516_1 and XPB93894_1

40. Arsenite transporter via sodium antiport (periplasm) (ASO3t4pp)
   Arsenite [cytosol] + Sodium [periplasm] -> Arsenite [periplasm] + Sodium [cytosol]
   Genes: XPB94294_1

41. Arsenite efflux via ATP hydrolysis (periplasm) (ASO3t8pp), EC 3.6.3.16
   Arsenite [cytosol] + ATP [cytosol] + H2O [cytosol] -> ADP [cytosol] + Arsenite [periplasm] + H+ [cytosol] + Phosphate [cytosol]
   Genes: XPB95669_1

42. L-aspartate transport via ABC system (periplasm) (ASPabcpp), EC 3.6.3.21
   L-Aspartate [periplasm] + ATP [cytosol] + H2O [cytosol] -> ADP [cytosol] + L-Aspartate [cytosol] + H+ [cytosol] + Phosphate [cytosol]
   Genes: XPB93797_1 or XPB93799_1 or (XPB93797_1 and XPB93799_1)

43. L-aspartate uptake via facillitated diffusion (ASPtpp)
   L-Aspartate [periplasm] <-> L-Aspartate [cytosol]

44. L-aspartate transport in via proton symport (periplasm) (ASPt2pp)
   L-Aspartate [periplasm] + H+ [periplasm] -> L-Aspartate [cytosol] + H+ [cytosol]
   Genes: XPB93312_1

45. Bicarbonate transport via ABC system (periplasm) (BCT1_syn)
   ATP [cytosol] + H2O [cytosol] + Bicarbonate [periplasm] -> ADP [cytosol] + H+ [cytosol] + Bicarbonate [cytosol] + Phosphate [cytosol]
   Genes: XPB93868_1

46. Butyrate transport via proton symport, reversible (periplasm) (BUTt2rpp)
   Butyrate (n-C4:0) [periplasm] + H+ [periplasm] -> Butyrate (n-C4:0) [cytosol] + H+ [cytosol]
   Genes: XPB94312_1 or XPB94786_1 or XPB94933_1

47. Butyrate transport via sodium symport (periplasm) (BUTt4pp)
   Butyrate (n-C4:0) [periplasm] + Sodium [periplasm] -> Butyrate (n-C4:0) [cytosol] + Sodium [cytosol]
   Genes: XPB94786_1 or XPB94933_1

48. Catechol transport via diffusion   periplasm (CATECHOLtpp)
   Catechol [periplasm] <-> Catechol [cytosol]

49. Cadmium (Cd+2) transport out via proton antiport (periplasm) (CD2t4pp)
   Cadmium [cytosol] + H+ [periplasm] + Potassium [periplasm] -> Cadmium [periplasm] + H+ [cytosol] + Potassium [cytosol]
   Genes: XPB94651_1

50. L-Cysteinylglycine (Cys-Gly) transport via ABC system (periplasm) (CGLYabcpp)
   ATP [cytosol] + Cys Gly [periplasm] + H2O [cytosol] -> ADP [cytosol] + Cys Gly [cytosol] + H+ [cytosol] + Phosphate [cytosol]
   Genes: XPB96684_1 or (XPB92801_1 and XPB96684_1)

51. Choline transport via ABC system (periplasm) (CHLabcpp)
   ATP [cytosol] + Choline [periplasm] + H2O [cytosol] -> ADP [cytosol] + Choline [cytosol] + H+ [cytosol] + Phosphate [cytosol]
   Genes: XPB94960_1 or XPB94962_1 or XPB94963_1

52. Choline transport via proton symport (periplasm) (CHLt2pp)
   Choline [periplasm] + H+ [periplasm] -> Choline [cytosol] + H+ [cytosol]
   Genes: XPB95114_1

53. Choline  sodium cotransport (CHOLt4ipp)
   Choline [periplasm] + Sodium [periplasm] -> Choline [cytosol] + Sodium [cytosol]
   Genes: XPB94424_1

54. Cinnamic acid transport  diffusion  periplasm (CINNMtpp)
   Trans-Cinnamate [cytosol] <-> Trans-Cinnamate [periplasm]

55. Chloramphenicol transport via diffusion  periplasm to cytosol (CMt2ppi)
   Chloramphenicol [periplasm] -> Chloramphenicol [cytosol]

56. CO2 transporter via diffusion (periplasm) (CO2tpp)
   CO2 [periplasm] <-> CO2 [cytosol]
   Genes: none (spontaneous)

57. Cobalt transport out via proton antiporter (periplasm) (COBALTt4pp)
   Co2+ [cytosol] + H+ [periplasm] + Potassium [periplasm] -> Co2+ [periplasm] + H+ [cytosol] + Potassium [cytosol]
   Genes: XPB94651_1

58. Creatine transport via proton symport  reversible  periplasm (CREATtpp)
   Creatine cytosol [periplasm] + H+ [periplasm] -> Creatine cytosol [cytosol] + H+ [cytosol]
   Genes: XPB92865_1

59. L-carnitine transport via ABC system (periplasm) (CRNabcpp)
   ATP [cytosol] + L-Carnitine [periplasm] + H2O [cytosol] -> ADP [cytosol] + L-Carnitine [cytosol] + H+ [cytosol] + Phosphate [cytosol]
   Genes: XPB94960_1

60. Cretinine transport via proton symport  reversible  periplasm (CRTNtpp)
   Creatinine [periplasm] + H+ [periplasm] -> Creatinine [cytosol] + H+ [cytosol]

61. Cytosine transport in via proton symport (periplasm) (CSNt2pp)
   Cytosine [periplasm] + H+ [periplasm] -> Cytosine [cytosol] + H+ [cytosol]
   Genes: XPB93656_1

62. Copper transport via ABC system (periplasm) (CUabcpp), EC 3.6.3.4
   ATP [cytosol] + Copper [periplasm] + H2O [cytosol] -> ADP [cytosol] + Copper [cytosol] + H+ [cytosol] + Phosphate [cytosol]
   Genes: XPB95695_1 or (XPB93302_1 and XPB96651_1)

63. Cyanate transport via proton symport  periplasm (CYANt2pp)
   Hydrogen cyanide [periplasm] + H+ [periplasm] -> Hydrogen cyanide [cytosol] + H+ [cytosol]
   Genes: XPB93479_1

64. D-alanine transport via ABC peptide transporter (DALAabcpp)
   D-Alanine [periplasm] + ATP [cytosol] + H2O [cytosol] -> ADP [cytosol] + D-Alanine [cytosol] + H+ [cytosol] + Phosphate [cytosol]
   Genes: XPB93851_1 and XPB96504_1 and XPB96506_1

65. DOPA transport  periplasm (DOPAtpp)
   Dopamine [periplasm] <-> Dopamine [cytosol]

66. 1-deoxy-d-xyluose transport (DXYLUDtpp)
   1-deoxy-D-xylulose [periplasm] + H+ [periplasm] -> 1-deoxy-D-xylulose [cytosol] + H+ [cytosol]

67. Fatty-acid--CoA ligase (isobutanoate transport via vectoral Co-A coupling) (FACOAL40It2pp)
   ATP [cytosol] + CoA [cytosol] + H+ [periplasm] + Isobutyrate [periplasm] -> AMP [cytosol] + H+ [cytosol] + Isobutyryl-CoA [cytosol] + Diphosphate [cytosol]
   Genes: XPB93622_1

68. Fatty-acid--CoA ligase (butanoate transport via vectoral Co-A coupling) (FACOAL40t2pp)
   ATP [cytosol] + Butyrate (n-C4:0) [periplasm] + CoA [cytosol] + H+ [periplasm] -> AMP [cytosol] + Butanoyl-CoA [cytosol] + H+ [cytosol] + Diphosphate [cytosol]
   Genes: XPB93622_1

69. Fatty-acid--CoA ligase (isovalerate transport via vectoral Co-A coupling) (FACOAL50It2pp)
   3-Methylbutanoic acid [periplasm] + ATP [cytosol] + CoA [cytosol] + H+ [periplasm] -> AMP [cytosol] + H+ [cytosol] + Isovaleryl-CoA [cytosol] + Diphosphate [cytosol]
   Genes: XPB93622_1

70. Fatty-acid--CoA ligase (pentanoate / valerate transport via vectoral Co-A coupling) (FACOAL50t2pp)
   ATP [cytosol] + CoA [cytosol] + H+ [periplasm] + Pentanoate [periplasm] -> AMP [cytosol] + H+ [cytosol] + Diphosphate [cytosol] + Pentanoyl-CoA [cytosol]
   Genes: XPB93622_1 or XPB94309_1

71. FAD transporter, periplasm (FADt)
   FAD [cytosol] -> FAD [periplasm]
   Genes: XPB94484_1

72. Ferribactin  ABC system  cytoplasm to periplasm (FBACabcpp)
   ATP [cytosol] + Ferribactin Pputida KT2440 specific [cytosol] + H2O [cytosol] -> ADP [cytosol] + Ferribactin Pputida KT2440 specific [periplasm] + H+ [cytosol] + Phosphate [cytosol]

73. Iron (II) transport via ABC system (GTP) (periplasm) (FE2Gabcpp)
   Fe2+ [periplasm] + GTP [cytosol] + H2O [cytosol] -> Fe2+ [cytosol] + GDP [cytosol] + H+ [cytosol] + Phosphate [cytosol]
   Genes: XPB92568_1

74. Iron (III) transport via ABC system (GTP) (periplasm) (FE3Gabcpp)
   Iron (Fe3+) [periplasm] + GTP [cytosol] + H2O [cytosol] -> Iron (Fe3+) [cytosol] + GDP [cytosol] + H+ [cytosol] + Phosphate [cytosol]
   Genes: XPB92568_1

75. Enterochelin transport2 via ABC system periplasm (FEENTER2tpp)
   ATP [cytosol] + Enterochelin [cytosol] + H2O [cytosol] -> ADP [cytosol] + Enterochelin [periplasm] + H+ [cytosol] + Phosphate [cytosol]
   Genes: XPB92829_1 or XPB92885_1

76. Enterochelin transport (secretion) (FEENTERtpp)
   Enterochelin [cytosol] + H+ [periplasm] -> Enterochelin [periplasm] + H+ [cytosol]
   Genes: XPB93106_1 or XPB95956_1

77. FMN transporter, periplasm (FMNt)
   FMN C17H19N4O9P [cytosol] -> FMN C17H19N4O9P [periplasm]
   Genes: XPB94484_1

78. Formate transport via diffusion (cytoplasm to periplasm) (FORtppi)
   Formate [cytosol] -> Formate [periplasm]

79. Oxalate:Formate antiporter (periplasm) (OXFOt4pp)
   Formate [cytosol] + Oxalate [periplasm] <-> Formate [periplasm] + Oxalate [cytosol]
   Genes: XPB94592_1

80. Fructoselysine transport via proton symport (periplasm) (FRULYSt2pp)
   Fructoselysine [periplasm] + H+ [periplasm] -> Fructoselysine [cytosol] + H+ [cytosol]
   Genes: XPB95418_1

81. D-fructose transport via PEP:Pyr PTS (periplasm) (FRUptspp)
   D-Fructose [periplasm] + Phosphoenolpyruvate [cytosol] -> D-Fructose 1-phosphate [cytosol] + Pyruvate [cytosol]
   Genes: XPB93035_1 or XPB93038_1

82. Sn-glycerol-3-phosphocholine transport via ABC system (periplasm) (G3PCabcpp)
   ATP [cytosol] + Sn-Glycero-3-phosphocholine [periplasm] + H2O [cytosol] -> ADP [cytosol] + Sn-Glycero-3-phosphocholine [cytosol] + H+ [cytosol] + Phosphate [cytosol]
   Genes: XPB94921_1

83. Sn-glycerol-3-phosphoethanolamine transport via ABC system (periplasm) (G3PEabcpp)
   ATP [cytosol] + Sn-Glycero-3-phosphoethanolamine [periplasm] + H2O [cytosol] -> ADP [cytosol] + Sn-Glycero-3-phosphoethanolamine [cytosol] + H+ [cytosol] + Phosphate [cytosol]
   Genes: XPB94921_1

84. Sn-glycerol-3-phosphoglycerol transport via ABC system (periplasm) (G3PGabcpp)
   ATP [cytosol] + Glycerophosphoglycerol [periplasm] + H2O [cytosol] -> ADP [cytosol] + Glycerophosphoglycerol [cytosol] + H+ [cytosol] + Phosphate [cytosol]
   Genes: XPB94921_1

85. D-galactarte transport via proton symport, reversible (periplasm) (GALCTt2rpp)
   D-Galactarate [periplasm] + H+ [periplasm] -> D-Galactarate [cytosol] + H+ [cytosol]
   Genes: XPB95072_1

86. D-galacturonate transport via proton symport, reversible (periplasm) (GALURt2rpp)
   D-Galacturonate [periplasm] + H+ [periplasm] -> D-Galacturonate [cytosol] + H+ [cytosol]
   Genes: XPB96215_1

87. D-galactose transport via ABC system (periplasm) (GALabcpp), EC 3.6.3.17
   ATP [cytosol] + D-Galactose [periplasm] + H2O [cytosol] -> ADP [cytosol] + D-Galactose [cytosol] + H+ [cytosol] + Phosphate [cytosol]
   Genes: XPB93895_1 or XPB95380_1 or XPB95611_1 or (XPB95380_1 and XPB95474_1) or (XPB95474_1 and XPB95611_1)

88. D-gluconate transport via proton symport, reversible (periplasm) (GLCNt2rpp)
   D-Gluconate [periplasm] + H+ [periplasm] -> D-Gluconate [cytosol] + H+ [cytosol]
   Genes: XPB96721_1

89. D-glucarate transport via proton symport, reversible (periplasm) (GLCRt2rpp)
   D-Glucarate [periplasm] + H+ [periplasm] -> D-Glucarate [cytosol] + H+ [cytosol]
   Genes: XPB95072_1

90. D-glucuronate transport via proton symport, reversible (periplasm) (GLCURt2rpp)
   D-Glucuronate [periplasm] + H+ [periplasm] -> D-Glucuronate [cytosol] + H+ [cytosol]
   Genes: XPB96215_1

91. D-glucose transport via ABC system (periplasm) (GLCabcpp), EC 3.6.3.17
   ATP [cytosol] + D-Glucose [periplasm] + H2O [cytosol] -> ADP [cytosol] + D-Glucose [cytosol] + H+ [cytosol] + Phosphate [cytosol]
   Genes: XPB94922_1 or XPB95380_1 or XPB95611_1 or (XPB95380_1 and XPB95474_1) or (XPB95474_1 and XPB95611_1)

92. L-glutamine transport via ABC system (periplasm) (GLNabcpp), EC 3.6.3.21
   ATP [cytosol] + L-Glutamine [periplasm] + H2O [cytosol] -> ADP [cytosol] + L-Glutamine [cytosol] + H+ [cytosol] + Phosphate [cytosol]
   Genes: XPB93797_1 or (XPB92887_1 and XPB93359_1) or (XPB93359_1 and XPB93797_1) or (XPB93359_1 and XPB94997_1) or (XPB93696_1 and XPB94997_1)

93. 4-aminobutyrate/glutamate antiport (periplasm) (GLUABUTt7pp)
   4-Aminobutanoate [cytosol] + L-Glutamate [periplasm] <-> 4-Aminobutanoate [periplasm] + L-Glutamate [cytosol]
   Genes: XPB92875_1

94. L-glutamate transport via ABC system (periplasm) (GLUabcpp), EC 3.6.3.21
   ATP [cytosol] + L-Glutamate [periplasm] + H2O [cytosol] -> ADP [cytosol] + L-Glutamate [cytosol] + H+ [cytosol] + Phosphate [cytosol]
   Genes: XPB93797_1 or XPB93799_1 or (XPB93797_1 and XPB93799_1)

95. L-glutamate transport via proton symport, reversible (periplasm) (GLUt2rpp)
   L-Glutamate [periplasm] + H+ [periplasm] -> L-Glutamate [cytosol] + H+ [cytosol]
   Genes: XPB93312_1

96. Sn-Glycerol 3-phosphate transport via ABC system (periplasm) (GLYC3Pabcpp), EC 3.6.3.20
   ATP [cytosol] + Glycerol 3-phosphate [periplasm] + H2O [cytosol] -> ADP [cytosol] + Glycerol 3-phosphate [cytosol] + H+ [cytosol] + Phosphate [cytosol]
   Genes: XPB94921_1

97. D-glycerate transport via proton symport, reversible (periplasm) (GLYCAt2rpp)
   (R)-Glycerate [periplasm] + H+ [periplasm] -> (R)-Glycerate [cytosol] + H+ [cytosol]
   Genes: XPB95072_1

98. Glycolate transport via sodium symport (periplasm) (GLYCLTt4pp)
   Glycolate [periplasm] + Sodium [periplasm] -> Glycolate [cytosol] + Sodium [cytosol]
   Genes: XPB94786_1

99. Glycerol transport via channel (periplasm) (GLYCtpp)
   Glycerol [cytosol] <-> Glycerol [periplasm]
   Genes: none (spontaneous)

100. Guanosine transport in via proton symport (periplasm) (GSNt2pp)
   Guanosine [periplasm] + H+ [periplasm] -> Guanosine [cytosol] + H+ [cytosol]

101. H2O transport via diffusion (periplasm) (H2Otpp)
   H2O [periplasm] <-> H2O [cytosol]
   Genes: XPB95437_1 (can also be spontaneous)

102. S 3 Hydroxyacetylthio acid transport diffusion C40   periplasm (HAT40tpp)
   3 Hydroxy 4 acetylthiobutanoic acid [periplasm] <-> 3 Hydroxy 4 acetylthiobutanoic acid [cytosol]

103. Hexanoate transport via proton symport, reversible (periplasm) (HEXt2rpp)
   H+ [periplasm] + Hexanoate (n-C6:0) [periplasm] -> H+ [cytosol] + Hexanoate (n-C6:0) [cytosol]
   Genes: XPB94312_1

104. L-histidine transport via ABC system (periplasm) (HISabcpp), EC 3.6.3.21
   ATP [cytosol] + H2O [cytosol] + L-Histidine [periplasm] -> ADP [cytosol] + H+ [cytosol] + L-Histidine [cytosol] + Phosphate [cytosol]
   Genes: XPB93696_1 or XPB93797_1 or (XPB93696_1 and XPB94997_1) or (XPB93852_1 and XPB93854_1 and XPB95702_1)

105. Citrate transport via sodium symport  periplasm (ICITt4pp)
   Isocitrate [periplasm] + Sodium [periplasm] -> Isocitrate [cytosol] + Sodium [cytosol]
   Genes: XPB93141_1 and XPB93143_1

106. Isocitrate transport periplasm (ICITtupp)
   Isocitrate [periplasm] -> Isocitrate [cytosol]
   Genes: XPB93141_1 and XPB93143_1

107. L-idonate transport via proton symport, reversible (periplasm) (IDONt2rpp), EC 3.6.3
   H+ [periplasm] + L-Idonate [periplasm] -> H+ [cytosol] + L-Idonate [cytosol]
   Genes: XPB96721_1

108. Lactose transport via proton aniport (periplasm) (LCTSt3ipp)
   H+ [periplasm] + Lactose [cytosol] -> H+ [cytosol] + Lactose [periplasm]
   Genes: XPB95440_1

109. L-cysteate transport via ABC system (periplasm) (LCYSTabcpp)
   L-Cysteate [periplasm] + ATP [cytosol] + H2O [cytosol] -> L-Cysteate [cytosol] + ADP [cytosol] + H+ [cytosol] + Phosphate [cytosol]
   Genes: XPB93868_1

110. Maltohexaose transport via ABC system (periplasm) (MALTHXabcpp)
   ATP [cytosol] + H2O [cytosol] + Maltohexaose [periplasm] -> ADP [cytosol] + H+ [cytosol] + Maltohexaose [cytosol] + Phosphate [cytosol]
   Genes: XPB94669_1 or (XPB94669_1 and XPB94921_1) or (XPB94669_1 and XPB94922_1)

111. Maltose transport via ABC system (periplasm) (MALTabcpp), EC 3.6.3.19
   ATP [cytosol] + H2O [cytosol] + Maltose [periplasm] -> ADP [cytosol] + H+ [cytosol] + Maltose [cytosol] + Phosphate [cytosol]
   Genes: XPB94669_1 or (XPB94669_1 and XPB94921_1) or (XPB94669_1 and XPB94922_1)

112. Cytosine transport in via proton symport  periplasm (MCSNtpp)
   5-Methylcytosine [periplasm] + H+ [periplasm] -> 5-Methylcytosine [cytosol] + H+ [cytosol]
   Genes: XPB93656_1

113. D-methionine transport via ABC system (periplasm) (METDabcpp)
   ATP [cytosol] + H2O [cytosol] + D-Methionine [periplasm] -> ADP [cytosol] + H+ [cytosol] + D-Methionine [cytosol] + Phosphate [cytosol]
   Genes: XPB93396_1 or XPB94968_1

114. Mannitol transport via PEP:Pyr PTS (periplasm) (MNLptspp)
   D-Mannitol [periplasm] + Phosphoenolpyruvate [cytosol] -> D-Mannitol 1-phosphate [cytosol] + Pyruvate [cytosol]
   Genes: XPB93033_1

115. Methanesulfonate transport via ABC system (periplasm) (MSO3abcpp)
   ATP [cytosol] + H2O [cytosol] + Methanesulfonate [periplasm] -> ADP [cytosol] + H+ [cytosol] + Methanesulfonate [cytosol] + Phosphate [cytosol]
   Genes: XPB93868_1 or XPB93870_1 or (XPB93870_1 and XPB95395_1) or (XPB95394_1 and XPB95395_1) or (XPB95394_1 and XPB95395_1 and XPB95396_1)

116. Passive diffusion (M_XYLtpp)
   M-Xylene [periplasm] <-> M-Xylene [cytosol]

117. Ammonia transport out via proton antiport (NH4t3pp)
   H+ [periplasm] + Ammonium [cytosol] -> H+ [cytosol] + Ammonium [periplasm]
   Genes: XPB94727_1

118. Nickel transport out via antiport (periplasm) (NI2t4pp)
   H+ [periplasm] + Potassium [periplasm] + Nickel [cytosol] -> H+ [cytosol] + Potassium [cytosol] + Nickel [periplasm]
   Genes: XPB94651_1

119. NMN permease (periplasm) (NMNPtpp)
   NMN [periplasm] -> NMN [cytosol]
   Genes: XPB92622_1

120. Nitrate transport via ABC system (periplasm) (NO3abcpp), EC 3.6.3.26
   ATP [cytosol] + H2O [cytosol] + Nitrate [periplasm] -> ADP [cytosol] + H+ [cytosol] + Nitrate [cytosol] + Phosphate [cytosol]
   Genes: XPB93868_1 or XPB93869_1 or (XPB93868_1 and XPB93869_1)

121. Nitrate transport in via proton symport (periplasm) (NO3t2pp)
   H+ [periplasm] + Nitrate [periplasm] -> H+ [cytosol] + Nitrate [cytosol]
   Genes: XPB95192_1

122. Ornithine transport via ABC system (periplasm) (ORNabcpp), EC 3.6.3.21
   ATP [cytosol] + H2O [cytosol] + Ornithine [periplasm] -> ADP [cytosol] + H+ [cytosol] + Ornithine [cytosol] + Phosphate [cytosol]
   Genes: XPB92889_1 or XPB94997_1

123. Phosphatidate transport via ABC system (n-C12:0, periplasm) (PA120abcpp)
   ATP [cytosol] + H2O [cytosol] + 1,2-didodecanoyl-sn-glycerol 3-phosphate [cytosol] -> ADP [cytosol] + H+ [cytosol] + 1,2-didodecanoyl-sn-glycerol 3-phosphate [periplasm] + Phosphate [cytosol]
   Genes: XPB92686_1 or XPB92829_1 or XPB93934_1

124. Phosphatidate transport via ABC system (n-C14:0, periplasm) (PA140abcpp)
   ATP [cytosol] + H2O [cytosol] + 1,2-ditetradecanoyl-sn-glycerol 3-phosphate [cytosol] -> ADP [cytosol] + H+ [cytosol] + 1,2-ditetradecanoyl-sn-glycerol 3-phosphate [periplasm] + Phosphate [cytosol]
   Genes: XPB92686_1 or XPB93934_1

125. Phosphatidate transport via ABC system (n-C14:1, periplasm) (PA141abcpp)
   ATP [cytosol] + H2O [cytosol] + 1,2-ditetradec-7-enoyl-sn-glycerol 3-phosphate [cytosol] -> ADP [cytosol] + H+ [cytosol] + 1,2-ditetradec-7-enoyl-sn-glycerol 3-phosphate [periplasm] + Phosphate [cytosol]
   Genes: XPB92686_1 or XPB93934_1

126. Phosphatidate transport via ABC system (n-C16:0, periplasm) (PA160abcpp)
   ATP [cytosol] + H2O [cytosol] + 1,2-dihexadecanoyl-sn-glycerol 3-phosphate [cytosol] -> ADP [cytosol] + H+ [cytosol] + 1,2-dihexadecanoyl-sn-glycerol 3-phosphate [periplasm] + Phosphate [cytosol]
   Genes: XPB92686_1 or XPB92829_1 or XPB93934_1

127. Phosphatidate transport via ABC system (n-C16:1, periplasm) (PA161abcpp)
   ATP [cytosol] + H2O [cytosol] + 1,2-dihexadec-9-enoyl-sn-glycerol 3-phosphate [cytosol] -> ADP [cytosol] + H+ [cytosol] + 1,2-dihexadec-9-enoyl-sn-glycerol 3-phosphate [periplasm] + Phosphate [cytosol]
   Genes: XPB92686_1 or XPB92829_1 or XPB93934_1